Metabolic pathways - Myroides odoratus (part 3 of 5)
KEGG pathway moa01100
Organism: Myroides odoratus (Prokaryotes > Bacteria > Bacteroidota > Myroides)
Derived from the reference map by orthology, which does not show that the pathway is active here.

## Thiamine biosynthesis, prokaryotes, AIR (+ DXP/tyrosine) => TMP/TPP (module M00127, partly present)
Step 3: New starting compound: L-Tyrosine <=> Iminoglycine. L-Tyrosine + S-Adenosyl-L-methionine + Reduced acceptor <=> Iminoglycine + 4-Cresol + 5'-Deoxyadenosine + L-Methionine + Acceptor (R10246, EC 4.1.99.19). Catalysed by 2-iminoacetate synthase: thiH (I6I89_18295).
Step 4: 1-Deoxy-D-xylulose 5-phosphate + Iminoglycine + Thiocarboxy-[sulfur-carrier protein] <=> 2-[(2R,5Z)-2-Carboxy-4-methylthiazol-5(2H)-ylidene]ethyl phosphate. 1-Deoxy-D-xylulose 5-phosphate + Iminoglycine + Thiocarboxy-[sulfur-carrier protein] <=> 2-[(2R,5Z)-2-Carboxy-4-methylthiazol-5(2H)-ylidene]ethyl phosphate + Sulfur-carrier protein + 2 H2O (R10247, EC 2.8.1.10). Catalysed by thiazole synthase: I6I89_18300.
Step 5: 2-[(2R,5Z)-2-Carboxy-4-methylthiazol-5(2H)-ylidene]ethyl phosphate <=> 2-(2-Carboxy-4-methylthiazol-5-yl)ethyl phosphate. Reaction R09977. No gene is listed for this step.
Step 6: New starting compound: Aminoimidazole ribotide <=> 4-Amino-2-methyl-5-(phosphooxymethyl)pyrimidine. Aminoimidazole ribotide + S-Adenosyl-L-methionine <=> 4-Amino-2-methyl-5-(phosphooxymethyl)pyrimidine + 5'-Deoxyadenosine + L-Methionine + Formate + CO (R03472, EC 4.1.99.17). Catalysed by phosphomethylpyrimidine synthase: thiC (I6I89_18320).
Step 7: 4-Amino-2-methyl-5-(phosphooxymethyl)pyrimidine <=> 4-Amino-5-hydroxymethyl-2-methylpyrimidine diphosphate. ATP + 4-Amino-2-methyl-5-(phosphooxymethyl)pyrimidine <=> ADP + 4-Amino-5-hydroxymethyl-2-methylpyrimidine diphosphate (R04509, EC 2.7.4.7). Catalysed by hydroxymethylpyrimidine/phosphomethylpyrimidine kinase: I6I89_18310.
Step 8: 4-Amino-5-hydroxymethyl-2-methylpyrimidine diphosphate + 2-(2-Carboxy-4-methylthiazol-5-yl)ethyl phosphate <=> Thiamin monophosphate. 4-Amino-5-hydroxymethyl-2-methylpyrimidine diphosphate + 2-(2-Carboxy-4-methylthiazol-5-yl)ethyl phosphate <=> Thiamin monophosphate + Diphosphate + CO2 (R10712, EC 2.5.1.3). Catalysed by thiamine-phosphate pyrophosphorylase: thiE (I6I89_18305), I6I89_18315.
Step 9: Thiamin monophosphate <=> Thiamin diphosphate. ATP + Thiamin monophosphate <=> ADP + Thiamin diphosphate (R00617, EC 2.7.4.16). Catalysed by thiamine-monophosphate kinase: thiL (I6I89_17755).

## De novo pyrimidine biosynthesis, glutamine (+ PRPP) => UMP (module M00051, partly present)
Step 1: L-Glutamine <=> Carbamoyl phosphate. 2 ATP + L-Glutamine + HCO3- + H2O <=> 2 ADP + Orthophosphate + L-Glutamate + Carbamoyl phosphate (R00575, EC 6.3.5.5). Catalysed by carbamoyl-phosphate synthase large subunit: I6I89_09290, carB (I6I89_12415); carbamoyl-phosphate synthase small subunit: carA (I6I89_01040).
Step 2: Carbamoyl phosphate <=> N-Carbamoyl-L-aspartate. Carbamoyl phosphate + L-Aspartate <=> Orthophosphate + N-Carbamoyl-L-aspartate (R01397, EC 2.1.3.2). Catalysed by aspartate carbamoyltransferase catalytic subunit: I6I89_11235.
Step 3: N-Carbamoyl-L-aspartate <=> (S)-Dihydroorotate. (S)-Dihydroorotate + H2O <=> N-Carbamoyl-L-aspartate (R01993, EC 3.5.2.3). Catalysed by dihydroorotase: I6I89_00105, I6I89_09395.
Step 4: (S)-Dihydroorotate <=> Orotate. (S)-Dihydroorotate + Quinone <=> Orotate + Hydroquinone (R01868, EC 1.3.5.2). Catalysed by dihydroorotate dehydrogenase: I6I89_10825.
Step 5: Orotate + 5-Phospho-alpha-D-ribose 1-diphosphate <=> Orotidine 5'-phosphate. Orotidine 5'-phosphate + Diphosphate <=> Orotate + 5-Phospho-alpha-D-ribose 1-diphosphate (R01870, EC 2.4.2.10). Catalysed by orotate phosphoribosyltransferase: I6I89_02080.
Step 6: Orotidine 5'-phosphate <=> UMP. Orotidine 5'-phosphate <=> UMP + CO2 (R00965, EC 4.1.1.23). Catalysed by orotidine-5'-phosphate decarboxylase: pyrF (I6I89_07015).

## Pimeloyl-ACP biosynthesis, BioC-BioH pathway, malonyl-ACP => pimeloyl-ACP (module M00572, partly present)
Step 1: Malonyl-[acyl-carrier protein] <=> Malonyl-[acp] methyl ester. Reaction R09543. No gene is listed for this step.
Step 2: Malonyl-[acp] methyl ester <=> 3-Ketoglutaryl-[acp] methyl ester. Malonyl-[acp] methyl ester + Malonyl-[acyl-carrier protein] <=> 3-Ketoglutaryl-[acp] methyl ester + CO2 + Acyl-carrier protein (R10115, EC 2.3.1.179, 2.3.1.41). Catalysed by 3-oxoacyl-[acyl-carrier-protein] synthase I: I6I89_16665, I6I89_16725, I6I89_16740; 3-oxoacyl-[acyl-carrier-protein] synthase II: fabF.
Step 3: 3-Ketoglutaryl-[acp] methyl ester <=> 3-Hydroxyglutaryl-[acp] methyl ester. 3-Ketoglutaryl-[acp] methyl ester + NADPH + H+ <=> 3-Hydroxyglutaryl-[acp] methyl ester + NADP+ (R10116, EC 1.1.1.100). Catalysed by 3-oxoacyl-[acyl-carrier protein] reductase: fabG.
Step 4: 3-Hydroxyglutaryl-[acp] methyl ester <=> Enoylglutaryl-[acp] methyl ester. 3-Hydroxyglutaryl-[acp] methyl ester <=> Enoylglutaryl-[acp] methyl ester + H2O (R10117, EC 4.2.1.59). Catalysed by 3-hydroxyacyl-[acyl-carrier-protein] dehydratase: I6I89_16775.
Step 5: Enoylglutaryl-[acp] methyl ester <=> Glutaryl-[acp] methyl ester. Reaction R10118. No gene is listed for this step.
Step 6: Glutaryl-[acp] methyl ester <=> 3-Ketopimeloyl-[acp] methyl ester. Glutaryl-[acp] methyl ester + Malonyl-[acyl-carrier protein] <=> 3-Ketopimeloyl-[acp] methyl ester + CO2 + Acyl-carrier protein (R10119, EC 2.3.1.179, 2.3.1.41). Catalysed by 3-oxoacyl-[acyl-carrier-protein] synthase I: I6I89_16665, I6I89_16725, I6I89_16740; 3-oxoacyl-[acyl-carrier-protein] synthase II: fabF.
Step 7: 3-Ketopimeloyl-[acp] methyl ester <=> 3-Hydroxypimeloyl-[acp] methyl ester. 3-Ketopimeloyl-[acp] methyl ester + NADPH + H+ <=> 3-Hydroxypimeloyl-[acp] methyl ester + NADP+ (R10120, EC 1.1.1.100). Catalysed by 3-oxoacyl-[acyl-carrier protein] reductase: fabG.
Step 8: 3-Hydroxypimeloyl-[acp] methyl ester <=> Enoylpimeloyl-[acp] methyl ester. 3-Hydroxypimeloyl-[acp] methyl ester <=> Enoylpimeloyl-[acp] methyl ester + H2O (R10121, EC 4.2.1.59). Catalysed by 3-hydroxyacyl-[acyl-carrier-protein] dehydratase: I6I89_16775.
Step 9: Enoylpimeloyl-[acp] methyl ester <=> Pimeloyl-[acyl-carrier protein] methyl ester. Reaction R10122. No gene is listed for this step.
Step 10: Pimeloyl-[acyl-carrier protein] methyl ester <=> Pimeloyl-[acyl-carrier protein]. Reaction R09725. No gene is listed for this step.

## Arginine biosynthesis, glutamate => acetylcitrulline => arginine (module M00845, partly present)
Step 1: L-Glutamate <=> N-Acetyl-L-glutamate. Reaction R00259. No gene is listed for this step.
Step 2: N-Acetyl-L-glutamate <=> N-Acetyl-L-glutamate 5-phosphate. ATP + N-Acetyl-L-glutamate <=> ADP + N-Acetyl-L-glutamate 5-phosphate (R02649, EC 2.7.2.8). Catalysed by acetylglutamate kinase: argB (I6I89_17070).
Step 3: N-Acetyl-L-glutamate 5-phosphate <=> N-Acetyl-L-glutamate 5-semialdehyde. N-Acetyl-L-glutamate 5-semialdehyde + Orthophosphate + NADP+ <=> N-Acetyl-L-glutamate 5-phosphate + NADPH + H+ (R03443, EC 1.2.1.38). Catalysed by N-acetyl-gamma-glutamyl-phosphate reductase: I6I89_17055.
Step 4: N-Acetyl-L-glutamate 5-semialdehyde <=> N-Acetylornithine. N-Acetylornithine + 2-Oxoglutarate <=> N-Acetyl-L-glutamate 5-semialdehyde + L-Glutamate (R02283, EC 2.6.1.11). Catalysed by acetylornithine/N-succinyldiaminopimelate aminotransferase: I6I89_09110, I6I89_17060.
Step 5: N-Acetylornithine + Carbamoyl phosphate <=> N-Acetyl-L-citrulline. Reaction R07245. No gene is listed for this step.
Step 6: N-Acetyl-L-citrulline <=> L-Citrulline. N-Acetyl-L-citrulline + H2O <=> Acetate + L-Citrulline (R09107, EC 3.5.1.16). Catalysed by acetylornithine deacetylase: I6I89_17075.
Step 7: L-Citrulline + L-Aspartate <=> N-(L-Arginino)succinate. ATP + L-Citrulline + L-Aspartate <=> AMP + Diphosphate + N-(L-Arginino)succinate (R01954, EC 6.3.4.5). Catalysed by argininosuccinate synthase: argG (I6I89_17050).
Step 8: N-(L-Arginino)succinate <=> L-Arginine + Fumarate. N-(L-Arginino)succinate <=> Fumarate + L-Arginine (R01086, EC 4.3.2.1). Catalysed by argininosuccinate lyase: argH (I6I89_17080).

## PreQ1 biosynthesis, GTP => 7-Aminomethyl-7-deazaguanine (module M00988, partly present)
Step 1: GTP <=> Formamidopyrimidine nucleoside triphosphate. Reaction R00428 (folE), as in step 1 of module M00126.
Step 2: Formamidopyrimidine nucleoside triphosphate <=> 2,5-Diaminopyrimidine nucleoside triphosphate. Reaction R05046 (folE), as in step 2 of module M00126.
Step 3: 2,5-Diaminopyrimidine nucleoside triphosphate <=> 2,5-Diamino-6-(5'-triphosphoryl-3',4'-trihydroxy-2'-oxopentyl)-amino-4-oxopyrimidine. Reaction R05048 (folE), as in step 3 of module M00126.
Step 4: 2,5-Diamino-6-(5'-triphosphoryl-3',4'-trihydroxy-2'-oxopentyl)-amino-4-oxopyrimidine <=> 7,8-Dihydroneopterin 3'-triphosphate. Reaction R04639 (folE), as in step 4 of module M00126.
Step 5: 7,8-Dihydroneopterin 3'-triphosphate <=> 6-Carboxy-5,6,7,8-tetrahydropterin. 7,8-Dihydroneopterin 3'-triphosphate + H2O <=> 6-Carboxy-5,6,7,8-tetrahydropterin + Acetaldehyde + Triphosphate (R09959, EC 4.1.2.50). Catalysed by 6-pyruvoyltetrahydropterin/6-carboxytetrahydropterin synthase: I6I89_02175, I6I89_15770.
Step 6: 6-Carboxy-5,6,7,8-tetrahydropterin <=> 7-Carboxy-7-carbaguanine. 6-Carboxy-5,6,7,8-tetrahydropterin <=> 7-Carboxy-7-carbaguanine + Ammonia (R10002, EC 4.3.99.3). Catalysed by 7-carboxy-7-deazaguanine synthase: I6I89_01265.
Step 7: 7-Carboxy-7-carbaguanine <=> 7-Cyano-7-carbaguanine. Reaction R09978. No gene is listed for this step.
Step 8: 7-Cyano-7-carbaguanine <=> 7-Aminomethyl-7-carbaguanine. Reaction R07605. No gene is listed for this step.

## Shikimate pathway, phosphoenolpyruvate + erythrose-4P => chorismate (module M00022, partly present)
Step 1: Phosphoenolpyruvate + D-Erythrose 4-phosphate <=> 2-Dehydro-3-deoxy-D-arabino-heptonate 7-phosphate. Reaction R01826. No gene is listed for this step.
Step 2: 2-Dehydro-3-deoxy-D-arabino-heptonate 7-phosphate <=> 3-Dehydroquinate. 2-Dehydro-3-deoxy-D-arabino-heptonate 7-phosphate <=> 3-Dehydroquinate + Orthophosphate (R03083, EC 4.2.3.4). Catalysed by 3-dehydroquinate synthase: aroB (I6I89_06795).
Step 3: 3-Dehydroquinate <=> 3-Dehydroshikimate. 3-Dehydroquinate <=> 3-Dehydroshikimate + H2O (R03084, EC 4.2.1.10). Catalysed by 3-dehydroquinate dehydratase II: aroQ (I6I89_11765).
Step 4: 3-Dehydroshikimate <=> Shikimate. Reaction R02413. No gene is listed for this step.
Step 5: Shikimate <=> Shikimate 3-phosphate. ATP + Shikimate <=> ADP + Shikimate 3-phosphate (R02412, EC 2.7.1.71). Catalysed by shikimate kinase: I6I89_01505.
Step 6: Shikimate 3-phosphate <=> 5-O-(1-Carboxyvinyl)-3-phosphoshikimate. Phosphoenolpyruvate + Shikimate 3-phosphate <=> Orthophosphate + 5-O-(1-Carboxyvinyl)-3-phosphoshikimate (R03460, EC 2.5.1.19). Catalysed by 3-phosphoshikimate 1-carboxyvinyltransferase: I6I89_13600.
Step 7: 5-O-(1-Carboxyvinyl)-3-phosphoshikimate <=> Chorismate. 5-O-(1-Carboxyvinyl)-3-phosphoshikimate <=> Chorismate + Orthophosphate (R01714, EC 4.2.3.5). Catalysed by chorismate synthase: aroC (I6I89_06190).

## Pyrimidine deoxyribonucleotide biosynthesis, UDP => dTTP (module M00938, partly present)
Step 1: UDP <=> dUDP. Reaction R02018 (I6I89_16555, I6I89_08490, I6I89_16550), as in step 7 of module M00053.
Step 2: dUDP <=> dUTP. Reaction R02331 (I6I89_03215), as in step 8 of module M00053.
Step 3: dUTP <=> dUMP. dUTP + H2O <=> dUMP + Diphosphate (R02100, EC 3.6.1.23). Catalysed by dUTP diphosphatase: dut (I6I89_17235).
Step 4: dUMP <=> dTMP. dUMP + 5,10-Methylenetetrahydrofolate <=> Dihydrofolate + dTMP (R02101, EC 2.1.1.45). Catalysed by thymidylate synthase: I6I89_13685.
Step 5: dTMP <=> dTDP. Reaction R02094. No gene is listed for this step.
Step 6: dTDP <=> dTTP. ATP + dTDP <=> ADP + dTTP (R02093, EC 2.7.4.6). Catalysed by nucleoside-diphosphate kinase: I6I89_03215.

## Tyrosine degradation, tyrosine => homogentisate (module M00044, partly present)
Step 1: L-Tyrosine <=> 3-(4-Hydroxyphenyl)pyruvate. L-Tyrosine + 2-Oxoglutarate <=> 3-(4-Hydroxyphenyl)pyruvate + L-Glutamate (R00734, EC 2.6.1.1). Catalysed by aspartate aminotransferase: I6I89_03995, I6I89_14755.
Step 2: 3-(4-Hydroxyphenyl)pyruvate <=> Homogentisate. 3-(4-Hydroxyphenyl)pyruvate + Oxygen <=> Homogentisate + CO2 (R02521, EC 1.13.11.27). Catalysed by 4-hydroxyphenylpyruvate dioxygenase: hppD (I6I89_16135).
Step 3: Homogentisate <=> 4-Maleylacetoacetate. Homogentisate + Oxygen <=> 4-Maleylacetoacetate (R02519, EC 1.13.11.5). Catalysed by homogentisate 1,2-dioxygenase: I6I89_16140.
Step 4: 4-Maleylacetoacetate <=> 4-Fumarylacetoacetate. Reaction R03181. No gene is listed for this step.
Step 5: 4-Fumarylacetoacetate <=> Acetoacetate + Fumarate. Acetoacetate + Fumarate <=> 4-Fumarylacetoacetate + H2O (R01364, EC 3.7.1.2). Catalysed by fumarylacetoacetase: fahA (I6I89_10715); fumarylacetoacetate (FAA) hydrolase: I6I89_07955.

## Threonine biosynthesis, aspartate => homoserine => threonine (module M00018, partly present)
Step 1: L-Aspartate <=> 4-Phospho-L-aspartate. Reaction R00480 (I6I89_02020, I6I89_16015, thrA), as in step 1 of module M00526.
Step 2: 4-Phospho-L-aspartate <=> L-Aspartate 4-semialdehyde. Reaction R02291 (I6I89_15660), as in step 2 of module M00526.
Step 3: L-Aspartate 4-semialdehyde <=> L-Homoserine. L-Homoserine + NAD+ <=> L-Aspartate 4-semialdehyde + NADH + H+ (R01773, EC 1.1.1.3). Catalysed by bifunctional aspartokinase / homoserine dehydrogenase 1: thrA. Alternatively: L-Homoserine + NADP+ <=> L-Aspartate 4-semialdehyde + NADPH + H+ (R01775, EC 1.1.1.3). Catalysed by bifunctional aspartokinase / homoserine dehydrogenase 1: thrA.
Step 4: L-Homoserine <=> O-Phospho-L-homoserine. Reaction R01771. No gene is listed for this step.
Step 5: O-Phospho-L-homoserine <=> L-Threonine. Reaction R01466. No gene is listed for this step.

## C5 isoprenoid biosynthesis, mevalonate pathway (module M00095, partly present)
Step 1: Acetyl-CoA <=> Acetoacetyl-CoA. 2 Acetyl-CoA <=> CoA + Acetoacetyl-CoA (R00238, EC 2.3.1.16, 2.3.1.9). Catalysed by acetyl-CoA C-acetyltransferase: I6I89_06930, I6I89_12630; acetyl-CoA acyltransferase: I6I89_07865.
Step 2: Acetoacetyl-CoA + Acetyl-CoA <=> (S)-3-Hydroxy-3-methylglutaryl-CoA. Reaction R01978. No gene is listed for this step.
Step 3: (S)-3-Hydroxy-3-methylglutaryl-CoA <=> (R)-Mevalonate. Reaction R02082. No gene is listed for this step.
Step 4: (R)-Mevalonate <=> (R)-5-Phosphomevalonate. ATP + (R)-Mevalonate <=> ADP + (R)-5-Phosphomevalonate (R02245, EC 2.7.1.36). Catalysed by mevalonate kinase: I6I89_14785.
Step 5: (R)-5-Phosphomevalonate <=> (R)-5-Diphosphomevalonate. Reaction R03245. No gene is listed for this step.
Step 6: (R)-5-Diphosphomevalonate <=> Isopentenyl diphosphate. ATP + (R)-5-Diphosphomevalonate <=> ADP + Orthophosphate + Isopentenyl diphosphate + CO2 (R01121, EC 4.1.1.33). Catalysed by diphosphomevalonate decarboxylase: I6I89_14810.
Step 7: Isopentenyl diphosphate <=> Dimethylallyl diphosphate (R01123, EC 5.3.3.2). Catalysed by isopentenyl-diphosphate Delta-isomerase: idi (I6I89_02170).

## Denitrification, nitrate => nitrogen (module M00529, partly present)
Step 1: Nitrate <=> Nitrite. Reaction R00798. No gene is listed for this step.
Step 2: Nitrite <=> Nitric oxide. Nitric oxide + H2O + Ferricytochrome c <=> Nitrite + Ferrocytochrome c + H+ (R00783, EC 1.7.2.1). Catalysed by nitrite reductase (NO-forming): nirK (I6I89_13020). Alternatively: Nitric oxide + H2O + Oxidized azurin <=> Nitrite + Reduced azurin + H+ (R00785, EC 1.7.2.1). Catalysed by nitrite reductase (NO-forming): nirK.
Step 3: Nitric oxide <=> Nitrous oxide. 2 Nitric oxide + 2 Ferrocytochrome c + 2 H+ <=> Nitrous oxide + 2 Ferricytochrome c + H2O (R00294, EC 1.7.2.5). Catalysed by nitric oxide reductase subunit B: I6I89_13055.
Step 4: Nitrous oxide <=> Nitrogen. Nitrogen + 2 Ferricytochrome c + H2O <=> Nitrous oxide + 2 Ferrocytochrome c + 2 H+ (R02804, EC 1.7.2.4). Catalysed by nitrous-oxide reductase: nosZ (I6I89_08815).

## UDP-MurNAc biosynthesis, Fru-6P => UDP-MurNAc (module M00995, partly present)
Step 1: D-Fructose 6-phosphate <=> D-Glucosamine 6-phosphate. L-Glutamine + D-Fructose 6-phosphate <=> L-Glutamate + D-Glucosamine 6-phosphate (R00768, EC 2.6.1.16). Catalysed by glutamine---fructose-6-phosphate transaminase (isomerizing): glmS (I6I89_15505).
Step 2: D-Glucosamine 6-phosphate <=> alpha-D-Glucosamine 1-phosphate. Reaction R02060. No gene is listed for this step.
Step 3: alpha-D-Glucosamine 1-phosphate <=> N-Acetyl-alpha-D-glucosamine 1-phosphate. Reaction R05332. No gene is listed for this step.
Step 4: N-Acetyl-alpha-D-glucosamine 1-phosphate <=> UDP-N-acetyl-alpha-D-glucosamine. Reaction R00416. No gene is listed for this step.
Step 5: UDP-N-acetyl-alpha-D-glucosamine <=> UDP-N-acetyl-3-(1-carboxyvinyl)-D-glucosamine. Phosphoenolpyruvate + UDP-N-acetyl-alpha-D-glucosamine <=> UDP-N-acetyl-3-(1-carboxyvinyl)-D-glucosamine + Orthophosphate (R00660, EC 2.5.1.7). Catalysed by UDP-N-acetylglucosamine 1-carboxyvinyltransferase: murA (I6I89_04335).
Step 6: UDP-N-acetyl-3-(1-carboxyvinyl)-D-glucosamine <=> UDP-N-acetylmuramate. UDP-N-acetylmuramate + NAD+ <=> UDP-N-acetyl-3-(1-carboxyvinyl)-D-glucosamine + NADH + H+ (R03191, EC 1.3.1.98). Catalysed by UDP-N-acetylmuramate dehydrogenase: murB (I6I89_13005). Alternatively: UDP-N-acetylmuramate + NADP+ <=> UDP-N-acetyl-3-(1-carboxyvinyl)-D-glucosamine + NADPH + H+ (R03192, EC 1.3.1.98). Catalysed by UDP-N-acetylmuramate dehydrogenase: murB.

## Thiamine salvage pathway, HMP/HET => TMP (module M00899, partly present)
Step 1: 5-(2-Hydroxyethyl)-4-methylthiazole <=> 4-Methyl-5-(2-phosphooxyethyl)thiazole. Reaction R04448. No gene is listed for this step.
Step 2: New starting compound: 4-Amino-5-hydroxymethyl-2-methylpyrimidine <=> 4-Amino-2-methyl-5-(phosphooxymethyl)pyrimidine. ATP + 4-Amino-5-hydroxymethyl-2-methylpyrimidine <=> ADP + 4-Amino-2-methyl-5-(phosphooxymethyl)pyrimidine (R03471, EC 2.7.1.49). Catalysed by hydroxymethylpyrimidine/phosphomethylpyrimidine kinase: I6I89_18310.
Step 3: 4-Amino-2-methyl-5-(phosphooxymethyl)pyrimidine <=> 4-Amino-5-hydroxymethyl-2-methylpyrimidine diphosphate. Reaction R04509 (I6I89_18310), as in step 7 of module M00127.
Step 4: 4-Amino-5-hydroxymethyl-2-methylpyrimidine diphosphate + 4-Methyl-5-(2-phosphooxyethyl)thiazole <=> Thiamin monophosphate. 4-Amino-5-hydroxymethyl-2-methylpyrimidine diphosphate + 4-Methyl-5-(2-phosphooxyethyl)thiazole <=> Diphosphate + Thiamin monophosphate (R03223, EC 2.5.1.3). Catalysed by thiamine-phosphate pyrophosphorylase: thiE, I6I89_18315.

## Serine biosynthesis, glycerate-3P => serine (module M00020, partly present)
Step 1: 3-Phospho-D-glycerate <=> 3-Phosphonooxypyruvate. 3-Phospho-D-glycerate + NAD+ <=> 3-Phosphonooxypyruvate + NADH + H+ (R01513, EC 1.1.1.95). Catalysed by D-3-phosphoglycerate dehydrogenase / 2-oxoglutarate reductase: I6I89_03465, I6I89_17290.
Step 2: 3-Phosphonooxypyruvate <=> O-Phospho-L-serine. O-Phospho-L-serine + 2-Oxoglutarate <=> 3-Phosphonooxypyruvate + L-Glutamate (R04173, EC 2.6.1.52). Catalysed by phosphoserine aminotransferase: serC (I6I89_03460), serC (I6I89_08475).
Step 3: O-Phospho-L-serine <=> L-Serine. Reaction R00582. No gene is listed for this step.

## Methionine degradation (module M00035, partly present)
Step 1: L-Methionine <=> S-Adenosyl-L-methionine. Orthophosphate + Diphosphate + S-Adenosyl-L-methionine <=> ATP + L-Methionine + H2O (R00177, EC 2.5.1.6). Catalysed by S-adenosylmethionine synthetase: I6I89_05095.
Step 2: S-Adenosyl-L-methionine <=> S-Adenosyl-L-homocysteine. Reaction R04858. No gene is listed for this step.
Step 3: S-Adenosyl-L-homocysteine <=> L-Homocysteine. Reaction R00192. No gene is listed for this step.
Step 4: L-Serine + L-Homocysteine <=> L-Cystathionine. L-Serine + L-Homocysteine <=> L-Cystathionine + H2O (R01290, EC 4.2.1.22). Catalysed by cystathionine beta-synthase: I6I89_01925.

## Polyamine biosynthesis, arginine => agmatine => putrescine => spermidine (module M00133, partly present)
Step 1: L-Arginine <=> Agmatine. L-Arginine <=> Agmatine + CO2 (R00566, EC 4.1.1.19). Catalysed by arginine decarboxylase: I6I89_06800.
Step 2: Agmatine <=> Putrescine. Agmatine + H2O <=> Putrescine + Urea (R01157, EC 3.5.3.11). Catalysed by agmatinase: I6I89_13585.
Step 3: New starting compound: S-Adenosyl-L-methionine <=> S-Adenosylmethioninamine. Reaction R00178. No gene is listed for this step.
Step 4: S-Adenosylmethioninamine + Putrescine <=> Spermidine. Reaction R01920. No gene is listed for this step.

## Acylglycerol degradation (module M00098, partly present)
Step 1: Triacylglycerol <=> 1,2-Diacyl-sn-glycerol. Triacylglycerol + H2O <=> 1,2-Diacyl-sn-glycerol + Fatty acid (R02250, EC 3.1.1.3). Catalysed by triacylglycerol lipase: I6I89_03945.
Step 2: 1,2-Diacyl-sn-glycerol <=> 1-Acylglycerol. 1,2-Diacyl-sn-glycerol + H2O <=> 1-Acylglycerol + Fatty acid (R02687, EC 3.1.1.3). Catalysed by triacylglycerol lipase: I6I89_03945.
Step 3: 1-Acylglycerol <=> Glycerol. Reaction R01351. No gene is listed for this step.

## Guanine ribonucleotide degradation, GMP => Urate (module M00959, partly present)
Step 1: GMP <=> Guanosine. GMP + H2O <=> Guanosine + Orthophosphate (R01227, EC 3.1.3.5). Catalysed by 5'/3'-nucleotidase: surE (I6I89_14915).
Step 2: Guanosine <=> Guanine. Guanosine + Orthophosphate <=> Guanine + alpha-D-Ribose 1-phosphate (R02147, EC 2.4.2.1). Catalysed by purine-nucleoside phosphorylase: I6I89_12135.
Step 3: Guanine <=> Xanthine. Reaction R01676. No gene is listed for this step.
Step 4: Xanthine <=> Urate. Reaction R02103 or R02107. No gene is listed for this step.

## Further reactions
  (S)-3-Hydroxyhexadecanoyl-CoA <=> 3-Oxopalmitoyl-CoA. (S)-3-Hydroxyhexadecanoyl-CoA + NAD+ <=> 3-Oxopalmitoyl-CoA + NADH + H+ (R04737, EC 1.1.1.35). Catalysed by 3-hydroxyacyl-CoA dehydrogenase: I6I89_07860.
  3-Oxopalmitoyl-CoA <=> Tetradecanoyl-CoA + Acetyl-CoA. Tetradecanoyl-CoA + Acetyl-CoA <=> CoA + 3-Oxopalmitoyl-CoA (R03991, EC 2.3.1.16). Catalysed by acetyl-CoA acyltransferase: I6I89_07865.
  (S)-3-Hydroxytetradecanoyl-CoA <=> 3-Oxotetradecanoyl-CoA. (S)-3-Hydroxytetradecanoyl-CoA + NAD+ <=> 3-Oxotetradecanoyl-CoA + NADH (R04739, EC 1.1.1.35). Catalysed by 3-hydroxyacyl-CoA dehydrogenase: I6I89_07860.
  3-Oxotetradecanoyl-CoA <=> Lauroyl-CoA + Acetyl-CoA. Lauroyl-CoA + Acetyl-CoA <=> CoA + 3-Oxotetradecanoyl-CoA (R03858, EC 2.3.1.16). Catalysed by acetyl-CoA acyltransferase: I6I89_07865.
  (S)-3-Hydroxydodecanoyl-CoA <=> 3-Oxododecanoyl-CoA. (S)-3-Hydroxydodecanoyl-CoA + NAD+ <=> 3-Oxododecanoyl-CoA + NADH + H+ (R04741, EC 1.1.1.35). Catalysed by 3-hydroxyacyl-CoA dehydrogenase: I6I89_07860.
  3-Oxododecanoyl-CoA <=> Decanoyl-CoA + Acetyl-CoA. Decanoyl-CoA + Acetyl-CoA <=> CoA + 3-Oxododecanoyl-CoA (R04742, EC 2.3.1.16). Catalysed by acetyl-CoA acyltransferase: I6I89_07865.
  (S)-Hydroxydecanoyl-CoA <=> 3-Oxodecanoyl-CoA. (S)-Hydroxydecanoyl-CoA + NAD+ <=> 3-Oxodecanoyl-CoA + NADH + H+ (R04743, EC 1.1.1.35). Catalysed by 3-hydroxyacyl-CoA dehydrogenase: I6I89_07860.
  3-Oxodecanoyl-CoA <=> Octanoyl-CoA + Acetyl-CoA. Octanoyl-CoA + Acetyl-CoA <=> CoA + 3-Oxodecanoyl-CoA (R03778, EC 2.3.1.16). Catalysed by acetyl-CoA acyltransferase: I6I89_07865.
  (S)-3-Hydroxyoctanoyl-CoA <=> 3-Oxooctanoyl-CoA. (S)-3-Hydroxyoctanoyl-CoA + NAD+ <=> 3-Oxooctanoyl-CoA + NADH + H+ (R04745, EC 1.1.1.35). Catalysed by 3-hydroxyacyl-CoA dehydrogenase: I6I89_07860.
  3-Oxooctanoyl-CoA <=> Hexanoyl-CoA + Acetyl-CoA. Hexanoyl-CoA + Acetyl-CoA <=> CoA + 3-Oxooctanoyl-CoA (R04747, EC 2.3.1.16). Catalysed by acetyl-CoA acyltransferase: I6I89_07865.
  (S)-Hydroxyhexanoyl-CoA <=> 3-Oxohexanoyl-CoA. (S)-Hydroxyhexanoyl-CoA + NAD+ <=> 3-Oxohexanoyl-CoA + NADH + H+ (R04748, EC 1.1.1.35). Catalysed by 3-hydroxyacyl-CoA dehydrogenase: I6I89_07860.
  3-Oxohexanoyl-CoA <=> Butanoyl-CoA + Acetyl-CoA. Acetyl-CoA + Butanoyl-CoA <=> CoA + 3-Oxohexanoyl-CoA (R01177, EC 2.3.1.16, 2.3.1.9). Catalysed by acetyl-CoA C-acetyltransferase: I6I89_06930, I6I89_12630; acetyl-CoA acyltransferase: I6I89_07865.
  Crotonoyl-CoA <=> (S)-3-Hydroxybutanoyl-CoA. (S)-3-Hydroxybutanoyl-CoA <=> Crotonoyl-CoA + H2O (R03026, EC 4.2.1.150). Catalysed by short-chain-enoyl-CoA hydratase: I6I89_07710, I6I89_17775.
  (S)-3-Hydroxybutanoyl-CoA <=> Acetoacetyl-CoA. (S)-3-Hydroxybutanoyl-CoA + NAD+ <=> Acetoacetyl-CoA + NADH + H+ (R01975, EC 1.1.1.35). Catalysed by 3-hydroxyacyl-CoA dehydrogenase: I6I89_07860.
  (R)-Methylmalonyl-CoA <=> Succinyl-CoA (R00833, EC 5.4.99.2). Catalysed by methylmalonyl-CoA mutase: I6I89_12695, I6I89_12700.
  3-Oxo-OPC8-CoA <=> OPC6-CoA. OPC6-CoA + Acetyl-CoA <=> CoA + 3-Oxo-OPC8-CoA (R07891, EC 2.3.1.16). Catalysed by acetyl-CoA acyltransferase: I6I89_07865.
  3-Oxo-OPC6-CoA <=> OPC4-CoA. OPC4-CoA + Acetyl-CoA <=> CoA + 3-Oxo-OPC6-CoA (R07895, EC 2.3.1.16). Catalysed by acetyl-CoA acyltransferase: I6I89_07865.
  3-Oxo-OPC4-CoA <=> (+)-7-Isojasmonic acid CoA. (+)-7-Isojasmonic acid CoA + Acetyl-CoA <=> CoA + 3-Oxo-OPC4-CoA (R07899, EC 2.3.1.16). Catalysed by acetyl-CoA acyltransferase: I6I89_07865.
  D-Erythrose 4-phosphate + Glycerone phosphate <=> Sedoheptulose 1,7-bisphosphate. Sedoheptulose 1,7-bisphosphate <=> Glycerone phosphate + D-Erythrose 4-phosphate (R01829, EC 4.1.2.13). Catalysed by fructose-bisphosphate aldolase, class II: fbaA.
  5'-Methylthioadenosine <=> 5-Methylthio-D-ribose. 5'-Methylthioadenosine + H2O <=> Adenine + 5-Methylthio-D-ribose (R01401, EC 3.2.2.9). Catalysed by adenosylhomocysteine nucleosidase: I6I89_16260.
  (S)-3-Methyl-2-oxopentanoic acid <=> L-Isoleucine. L-Isoleucine + 2-Oxoglutarate <=> (S)-3-Methyl-2-oxopentanoic acid + L-Glutamate (R02199, EC 2.6.1.42). Catalysed by branched-chain amino acid aminotransferase: I6I89_03705, I6I89_04295.
  5-Oxopentanoate <=> Glutarate. 5-Oxopentanoate + NAD+ + H2O <=> Glutarate + NADH + H+ (R02401, EC 1.2.1.20). Catalysed by succinate-semialdehyde dehydrogenase / glutarate-semialdehyde dehydrogenase: I6I89_15535.
  Glutaryl-CoA <=> Crotonoyl-CoA. Glutaryl-CoA + Electron-transferring flavoprotein <=> Crotonoyl-CoA + Reduced electron-transferring flavoprotein + CO2 (R02488, EC 1.3.8.6). Catalysed by glutaryl-CoA dehydrogenase: I6I89_15200.
  L-2-Aminoadipate 6-semialdehyde <=> L-2-Aminoadipate (R13037). Catalysed by L-aminoadipate-semialdehyde dehydrogenase: I6I89_17210.
  alpha-D-Glucose 6-phosphate <=> beta-D-Glucose 6-phosphate (R02739, EC 5.3.1.9). Catalysed by glucose-6-phosphate isomerase: pgi.
  Uridine <=> alpha-D-Ribose 1-phosphate. Uridine + Orthophosphate <=> Uracil + alpha-D-Ribose 1-phosphate (R01876, EC 2.4.2.3). Catalysed by uridine phosphorylase: I6I89_03495.
  2-Methoxy-6-all-trans-polyprenyl-1,4-benzoquinol <=> 5-Methoxy-2-methyl-3-(all-trans-polyprenyl)benzene-1,4-diol. S-Adenosyl-L-methionine + 2-Methoxy-6-all-trans-polyprenyl-1,4-benzoquinol <=> S-Adenosyl-L-homocysteine + 5-Methoxy-2-methyl-3-(all-trans-polyprenyl)benzene-1,4-diol (R09737, EC 2.1.1.201). Catalysed by demethylmenaquinone methyltransferase / 2-methoxy-6-polyprenyl-1,4-benzoquinol methylase: ubiE.
  UDP-glucose <=> UDP-glucuronate. UDP-glucose + H2O + 2 NAD+ <=> UDP-glucuronate + 2 NADH + 2 H+ (R00286, EC 1.1.1.22). Catalysed by UDPglucose 6-dehydrogenase: I6I89_09335.
  Cob(II)yrinate a,c diamide <=> Adenosyl cobyrinate a,c diamide. 2 ATP + 2 Cob(II)yrinate a,c diamide + [Reduced NADPH---hemoprotein reductase] <=> 2 Triphosphate + 2 Adenosyl cobyrinate a,c diamide + [Oxidized NADPH---hemoprotein reductase] (R12184, EC 2.5.1.17). Catalysed by cob(I)alamin adenosyltransferase: I6I89_03005.
  4-Methylbenzyl alcohol <=> p-Tolualdehyde. 4-Methylbenzyl alcohol + NAD+ <=> p-Tolualdehyde + NADH + H+ (R05282, EC 1.1.1.90). Catalysed by aryl-alcohol dehydrogenase: I6I89_07325.
  2-Methylbenzyl alcohol <=> 2-Methylbenzaldehyde. 2-Methylbenzyl alcohol + NAD+ <=> 2-Methylbenzaldehyde + NADH + H+ (R05348, EC 1.1.1.90). Catalysed by aryl-alcohol dehydrogenase: I6I89_07325.
  3-Methylbenzyl alcohol <=> 3-Methylbenzaldehyde. 3-Methylbenzyl alcohol + NAD+ <=> 3-Methylbenzaldehyde + NADH + H+ (R05347, EC 1.1.1.90). Catalysed by aryl-alcohol dehydrogenase: I6I89_07325.
  Phenylacetic acid <=> Phenylacetyl-CoA. ATP + Phenylacetic acid + CoA <=> AMP + Diphosphate + Phenylacetyl-CoA (R02539, EC 6.2.1.30). Catalysed by phenylacetate-CoA ligase: I6I89_16805.
  Phenylacetyl-CoA <=> 2-(1,2-Epoxy-1,2-dihydrophenyl)acetyl-CoA. Phenylacetyl-CoA + Oxygen + NADPH + H+ <=> 2-(1,2-Epoxy-1,2-dihydrophenyl)acetyl-CoA + H2O + NADP+ (R09838, EC 1.14.13.149). Catalysed by ring-1,2-phenylacetyl-CoA epoxidase subunit PaaE: I6I89_17100.
  (3S)-3-Hydroxyadipyl-CoA <=> 3-Oxoadipyl-CoA. (3S)-3-Hydroxyadipyl-CoA + NAD+ <=> 3-Oxoadipyl-CoA + NADH + H+ (R06941, EC 1.1.1.157). Catalysed by 3-hydroxybutyryl-CoA dehydrogenase: I6I89_07125, I6I89_10665.
  3-Oxoadipyl-CoA <=> Succinyl-CoA. Succinyl-CoA + Acetyl-CoA <=> CoA + 3-Oxoadipyl-CoA (R00829, EC 2.3.1.16). Catalysed by acetyl-CoA acyltransferase: I6I89_07865.
  3,4-Dihydroxy-L-phenylalanine <=> 4,5-seco-Dopa. 3,4-Dihydroxy-L-phenylalanine + Oxygen <=> 4,5-seco-Dopa (R08836, EC 1.13.11.-). Catalysed by 4,5-DOPA dioxygenase extradiol: ygiD (I6I89_04040).
  Coproporphyrin III <=> Fe-coproporphyrin III. Fe-coproporphyrin III + 2 H+ <=> Coproporphyrin III + Fe2+ (R11329, EC 4.99.1.9). Catalysed by protoporphyrin/coproporphyrin ferrochelatase: hemH.
  L-Leucine <=> 4-Methyl-2-oxopentanoate. L-Leucine + 2-Oxoglutarate <=> 4-Methyl-2-oxopentanoate + L-Glutamate (R01090, EC 2.6.1.42). Catalysed by branched-chain amino acid aminotransferase: I6I89_03705, I6I89_04295.
  4-Methyl-2-oxopentanoate + Thiamin diphosphate <=> 3-Methyl-1-hydroxybutyl-ThPP + CO2 (R07601, EC 1.2.4.4). Catalysed by 2-oxoisovalerate dehydrogenase E1 component: I6I89_07810.
  3-Methyl-1-hydroxybutyl-ThPP + Enzyme N6-(lipoyl)lysine <=> [Dihydrolipoyllysine-residue (2-methylpropanoyl)transferase] S-(3-methylbutanoyl)dihydrolipoyllysine + Thiamin diphosphate (R07602, EC 1.2.4.4). Catalysed by 2-oxoisovalerate dehydrogenase E1 component: I6I89_07810.
  3-Methylcrotonyl-CoA <=> 3-Methylglutaconyl-CoA. ATP + 3-Methylcrotonyl-CoA + HCO3- <=> ADP + Orthophosphate + 3-Methylglutaconyl-CoA (R04138, EC 6.4.1.4). Catalysed by 3-methylcrotonyl-CoA carboxylase beta subunit: I6I89_05055.
  (S)-3-Hydroxy-3-methylglutaryl-CoA <=> Acetoacetate. (S)-3-Hydroxy-3-methylglutaryl-CoA <=> Acetyl-CoA + Acetoacetate (R01360, EC 4.1.3.4). Catalysed by hydroxymethylglutaryl-CoA lyase: I6I89_10430.
  D-Glyceraldehyde 3-phosphate + Pyruvate <=> 1-Deoxy-D-xylulose 5-phosphate. Pyruvate + D-Glyceraldehyde 3-phosphate <=> 1-Deoxy-D-xylulose 5-phosphate + CO2 (R05636, EC 2.2.1.7). Catalysed by 1-deoxy-D-xylulose-5-phosphate synthase: I6I89_14315.
  Oxaloacetate <=> L-Aspartate. L-Aspartate + 2-Oxoglutarate <=> Oxaloacetate + L-Glutamate (R00355, EC 2.6.1.1). Catalysed by aspartate aminotransferase: I6I89_03995, I6I89_14755.
